One subsystem of filtered-Reactions.tbl (DriesClose/Validation-PaRMMoSaHN), a genome-scale metabolic model of an organism or community that the file does not name: 5 reactions and 4 genes.

1. hydrogen-carbonate:L-glutamine amido-ligase (ADP-forming, carbamate-phosphorylating), EC 6.3.5.5, 2.7.2.9
   H2O + 2 ATP + L-Glutamine + H2CO3 → Phosphate + 2 H+ + 2 ADP + L-Glutamate + Carbamoylphosphate  (cytosol)
   Genes: HFBJIN_00190 and HFBJIN_00195

2. Carbamoyl-phosphate:L-aspartate carbamoyltransferase, EC 2.1.3.2
   Carbamoylphosphate + L-Aspartate ⇌ Phosphate + H+ + N-Carbamoyl-L-aspartate  (cytosol)
   Genes: HFBJIN_05440

3. (S)-Dihydroorotate amidohydrolase, EC 3.5.2.3
   H2O + S-Dihydroorotate ⇌ H+ + N-Carbamoyl-L-aspartate  (cytosol)
   Genes: HFBJIN_05450

4. rxn07456, EC 6.3.5.5, 2.7.2.9
   NH3 + 2 ATP + H2CO3 → Phosphate + 2 H+ + 2 ADP + Carbamoylphosphate  (cytosol)
   Genes: HFBJIN_00190 and HFBJIN_00195

5. (S)-dihydroorotate:quinone oxidoreductase, EC 1.3.98.1, 1.3.3.1
   S-Dihydroorotate + Ubiquinone-8 → Orotate + Ubiquinol-8  (cytosol)

Subsystem: UMP biosynthesis I